Cardiolipin Biosynthesis CL(12:0/17:0/18:0/i-21:0) (PW192603)

Organism: Homo sapiens
Category: Metabolic

Description:
Cardiolipin (CL) is an important component of the inner mitochondrial membrane where it constitutes about 20% of the total lipid composition. It is essential for the optimal function of numerous enzymes that are involved in mitochondrial energy metabolism (Wikipedia). Cardiolipin biosynthesis occurs mainly in the mitochondria, but there also exists an alternative synthesis route for CDP-diacylglycerol that takes place in the endoplasmic reticulum. This second route may supplement this pathway. All membrane-localized enzymes are coloured dark green in the image. First, dihydroxyacetone phosphate (or glycerone phosphate) from glycolysis is used by the cytosolic enzyme glycerol-3-phosphate dehydrogenase [NAD(+)] to synthesize sn-glycerol 3-phosphate. Second, the mitochondrial outer membrane enzyme glycerol-3-phosphate acyltransferase esterifies an acyl-group to the sn-1 position of sn-glycerol 3-phosphate to form 1-acyl-sn-glycerol 3-phosphate (lysophosphatidic acid or LPA). Third, the enzyme 1-acyl-sn-glycerol-3-phosphate acyltransferase converts LPA into phosphatidic acid (PA or 1,2-diacyl-sn-glycerol 3-phosphate) by esterifying an acyl-group to the sn-2 position of the glycerol backbone. PA is then transferred to the inner mitochondrial membrane to continue cardiolipin synthesis. Fourth, magnesium-dependent phosphatidate cytidylyltransferase catalyzes the conversion of PA into CDP-diacylglycerol. Fifth, CDP-diacylglycerol--glycerol-3-phosphate 3-phosphatidyltransferase synthesizes phosphatidylglycerophosphate (PGP). Sixth, phosphatidylglycerophosphatase and protein-tyrosine phosphatase dephosphorylates PGP to form phosphatidylglycerol (PG). Last, cardiolipin synthase catalyzes the synthesis of cardiolipin by transferring a phosphatidyl group from a second CDP-diacylglycerol to PG. It requires a divalent metal cation cofactor.

Reactions among these elements:
1. Dihydroxyacetone phosphate + NADH => Glycerol 3-phosphate + NAD; enzyme: Glycerol-3-phosphate dehydrogenase [NAD(+)], cytoplasmic (GPD1)
2. Lauroyl-CoA + Glycerol 3-phosphate => Coenzyme A + LysoPA(12:0/0:0); enzyme: Glycerol-3-phosphate acyltransferase (GPAM), glycerol-3-phosphate acyltransferase

Proteins:
Glycerol-3-phosphate dehydrogenase [NAD(+)], cytoplasmic (GPD1, P21695); 1-Acyl-sn-glycerol-3-phosphate acyltransferase epsilon (AGPAT5, Q9NUQ2); Phosphatidate cytidylyltransferase 2 (CDS2, O95674); CDP-diacylglycerol--glycerol-3-phosphate 3-phosphatidyltransferase, mitochondrial (PGS1, Q32NB8); Phosphatidylglycerophosphatase and protein-tyrosine phosphatase 1 (PTPMT1, Q8WUK0); Glycerol-3-phosphate acyltransferase

Genes in the diagram:
GPAM

Metabolites:
Coenzyme A; Cytidine monophosphate; Cytidine triphosphate; Dihydroxyacetone phosphate; Glycerol 3-phosphate; Heptadecanoyl-CoA; Hydrogen Ion; Lauroyl-CoA; LysoPA(12:0/0:0); NAD; NADH; PG(16:0/16:0); Phosphate; Pyrophosphate; Water

References:
PMID 16678169, PMID 21173190, PMID 22409430, PMID 18238778, PMID 16460752